Ubiquinone and other terpenoid-quinone biosynthesis in Bacteroidales bacterium UBA3289
Subsystem of 1950477.0 (lanl/friendlyNets), a genome-scale metabolic model of Bacteroidales bacterium UBA3289. It holds 11 reactions and 7 genes.
The model file names no subsystems; reactions are grouped by the subsystem or pathway that their identifiers have in BiGG, VMH, KEGG or MetaCyc, so a group may be only a fragment of its pathway.

reaction | equation | compartment | EC | gene rule | PMID
rxn00527_c0: L-Tyrosine:2-oxoglutarate aminotransferase | 2-Oxoglutarate + L-Tyrosine <-> L-Glutamate + p-hydroxyphenylpyruvate | cytosol | 2.6.1.1, 2.6.1.5, 2.6.1.57 | MDA3822696.1 or MDA3823045.1 or MDA3823002.1 | -
rxn03893_c0: all-trans-octaprenyl-diphosphate:4-hydroxybenzoate 3-octaprenyltransferase | 4-Hydroxybenzoate + Farnesylfarnesylgeraniol -> 3-Octaprenyl-4-hydroxybenzoate + PPi + H+ | cytosol | 2.5.1.-, 2.5.1.39 | - | -
rxn01258_c0: Chorismate hydroxymutase | Chorismate -> Isochorismate | cytosol | 5.4.4.2, 5.4.99.6 | - | -
rxn11702_c0: 2-succinyl-5-enolpyruvyl-6-hydroxy-3-cyclohexene-1-carboxylate synthase | 2-Oxoglutarate + H+ + Isochorismate -> 2-Succinyl-5-enolpyruvyl-6-hydroxy-3-cyclohexene-1-carboxylate + CO2 | cytosol | 2.2.1.9 | MDA3821610.1 | -
rxn11703_c0: 2-succinyl-6-hydroxy-2,4-cyclohexadiene-1-carboxylate synthase | 2-Succinyl-5-enolpyruvyl-6-hydroxy-3-cyclohexene-1-carboxylate -> Pyruvate + SHCHC | cytosol | 4.2.99.20 | - | -
rxn02832_c0: (1R,6R)-6-hydroxy-2-succinylcyclohexa-2,4-diene-1-carboxylate hydrolyase (2-succinylbenzoate-forming) | SHCHC -> H2O + Succinylbenzoate | cytosol | 4.2.1.113 | MDA3822323.1 | -
rxn02831_c0: O-Succinylbenzoate:CoA ligase (AMP-forming) | Succinylbenzoate + ATP + CoA -> PPi + AMP + H+ + Succinylbenzoyl-CoA | cytosol | 6.2.1.26 | MDA3822322.1 | -
rxn05024_c0: 4-(2-carboxyphenyl)-4-oxobutanoyl-CoA dehydratase (cyclizing) | H+ + Succinylbenzoyl-CoA -> 1,4-Dihydroxy-2-naphthoyl-CoA + H2O | cytosol | 4.1.3.36 | MDA3821460.1 | -
rxn03396_c0: rxn03396 | 2-Octaprenyl-6-methoxyphenol + NADPH + O2 -> H2O + NADP + H+ + 2-Octaprenyl-6-methoxy-1,4-benzoquinone | cytosol | 1.14.13.- | - | -
rxn03397_c0 | 2-Octaprenyl-6-methoxy-1,4-benzoquinone + S-Adenosyl-L-methionine -> 2-Octaprenyl-3-methyl-6-methoxy-1,4-benzoquinone + S-Adenosyl-homocysteine + H+ | cytosol | 2.1.1.201 | - | -
rxn04139_c0: 2-Octaprenyl-3-methyl-6-methoxy-1,4-benzoquinone ,NADPH2:oxygen oxidoreductase | NADPH + O2 + H+ + 2-Octaprenyl-3-methyl-6-methoxy-1,4-benzoquinone -> 2-Octaprenyl-3-methyl-5-hydroxy-6-methoxy-1,4-benzoquinone + H2O + NADP | cytosol | 1.14.13.- | - | -

Genes: MDA3822696.1, MDA3823045.1, MDA3823002.1, MDA3821610.1, MDA3821460.1, MDA3822322.1, MDA3822323.1